One subsystem of FNEB7-bin-3_model_KBase_model (celawson87/reverseEcology), a genome-scale metabolic model of an organism or community that the file does not name: 10 reactions and 14 genes.
The model file names no subsystems; reactions are grouped by the subsystem or pathway that their identifiers have in BiGG, VMH, KEGG or MetaCyc, so a group may be only a fragment of its pathway.

1. Succinate-semialdehyde:NADP+ oxidoreductase, EC 1.2.1.16, 1.2.1.79
   H2O + NADP + 4-Oxobutanoate => NADPH + Succinate + 2 H+  (cytosol_0)
   Genes: FNEB7-bin-3.genome.CDS.5729

2. L-Aspartic acid:oxygen oxidoreductase (deaminating), EC 1.4.3.16, 1.4.3.2
   H2O + O2 + L-Aspartate => NH3 + H2O2 + Oxaloacetate  (cytosol_0)
   Genes: FNEB7-bin-3.genome.CDS.5897

3. L-Aspartate:2-oxoglutarate aminotransferase, EC 2.6.1.1
   2-Oxoglutarate + L-Aspartate <=> L-Glutamate + Oxaloacetate  (cytosol_0)
   Genes: FNEB7-bin-3.genome.CDS.7586 or FNEB7-bin-3.genome.CDS.5607 or FNEB7-bin-3.genome.CDS.6675

4. L glutamine D fructose 6 phosphate isomerase deaminating, EC 2.6.1.16
   L-Glutamine + D-fructose-6-phosphate <=> L-Glutamate + D-Glucosamine phosphate  (cytosol_0)
   Genes: FNEB7-bin-3.genome.CDS.5936

5. L-Glutamate:ammonia ligase (ADP-forming), EC 6.3.1.2
   ATP + NH3 + L-Glutamate => ADP + Phosphate + L-Glutamine + H+  (cytosol_0)
   Genes: FNEB7-bin-3.genome.CDS.7370

6. L-Glutamine amidohydrolase, EC 3.5.1.2, 3.5.1.38, 6.3.5.4
   H2O + L-Glutamine => NH3 + L-Glutamate  (cytosol_0)
   Genes: ((FNEB7-bin-3.genome.CDS.5535)) or ((FNEB7-bin-3.genome.CDS.7278))

7. L-Glutamate:NADP+ oxidoreductase (transaminating), EC 1.4.1.13
   NADP + 2 L-Glutamate <=> NADPH + 2-Oxoglutarate + L-Glutamine + H+  (cytosol_0)
   Genes: (FNEB7-bin-3.genome.CDS.6188) and (FNEB7-bin-3.genome.CDS.2396)

8. Carbon dioxide ammonia ligase ADP forming carbamate phosphorylating, EC 6.3.4.16, 6.3.4.16-
   H2O + 2 ATP + CO2 + NH3 <=> 2 ADP + Phosphate + 3 H+ + Carbamoylphosphate  (cytosol_0)
   Genes: FNEB7-bin-3.genome.CDS.5443

9. L-Citrulline:L-aspartate ligase (AMP-forming), EC 6.3.4.5
   ATP + L-Aspartate + Citrulline <=> PPi + AMP + 2 H+ + L-Argininosuccinate  (cytosol_0)
   Genes: FNEB7-bin-3.genome.CDS.5115

10. 2 Nomega L argininosuccinate arginine lyase fumarate forming, EC 4.3.2.1
   L-Argininosuccinate <=> L-Arginine + Fumarate  (cytosol_0)
   Genes: FNEB7-bin-3.genome.CDS.5402

Subsystem: Alanine, aspartate and glutamate metabolism